One subsystem of 2702.147 (emmamglass/bacterialvaginosis_interactions), a genome-scale metabolic model of Gardnerella vaginalis: 3 reactions and 3 genes.
The model file names no subsystems; reactions are grouped by the subsystem or pathway that their identifiers have in BiGG, VMH, KEGG or MetaCyc, so a group may be only a fragment of its pathway.
The model names genes by KEGG entries, such as gva:HMPREF0424_0114. These are probably homologs, not this organism's own genes.

reaction | equation | compartment | EC | gene rule | PMID
Fructose-Bisphosphate Aldolase, Putative | Glycerone-phosphate + Glyceraldehyde3-phosphate <=> D-fructose-1,6-bisphosphate | cytosol | 4.1.2.13 | gva:HMPREF0424_0114 | -
carbon-monoxide,water:ferredoxin oxidoreductase | Reducedferredoxin + CO2 + 3 H+ <=> CO + Oxidizedferredoxin + H2O | cytosol | 1.2.7.4 | cthm:CFE_0172 | -
5,10-methylenetetrahydromethanopterin:glycine hydroxymethyltransferase | H4MPT + L-Serine <=> 5,10-Methylenetetrahydromethanopterin + H2O + Glycine | cytosol | 2.1.2.-, 2.1.2.1 | emt:CPZ25_004365 | -

Subsystem: Methane metabolism